Protein processing in endoplasmic reticulum - Mycolicibacterium neoaurum VKM Ac-1815D
KEGG pathway mne04141
Organism: Mycolicibacterium neoaurum VKM Ac-1815D (Prokaryotes > Bacteria > Actinomycetota > Mycolicibacterium)
The steps and any description are KEGG's general ones. This genome's genes are matched to them by orthology.
Class: Genetic Information Processing > Folding, sorting and degradation

The endoplasmic reticulum (ER) is a subcellular organelle where proteins are folded with the help of lumenal chaperones. Newly synthesized peptides enter the ER via the sec61 pore and are glycosylated. Correctly folded proteins are packaged into transport vesicles that shuttle them to the Golgi complex. Misfolded proteins are retained within the ER lumen in complex with molecular chaperones. Proteins that are terminally misfolded bind to BiP and are directed toward degradation through the proteasome in a process called ER-associated degradation (ERAD). Accumulation of misfolded proteins in the ER causes ER stress and activates a signaling pathway called the unfolded protein response (UPR). In certain severe situations, however, the protective mechanisms activated by the UPR are not sufficient to restore normal ER function and cells die by apoptosis.

Genes:
  D174_08125: heat shock protein 90 [K04079]
  D174_03130: heat-shock protein Hsp20 [K13993]
  D174_22905: heat-shock protein Hsp20 [K13993]
